anaerobic energy metabolism (invertebrates, cytosol) in an organism or community that the file does not name
Subsystem of 374_genome (pavan-kumar-s/community_modelling), a genome-scale metabolic model of an organism or community that the file does not name. It holds 17 reactions and 5 genes.

1. ATP:pyruvate 2-O-phosphotransferase, EC 2.7.1.40
   H+ + ADP + Phosphoenolpyruvate → ATP + Pyruvate  (cytosol)
   Genes: NODE_5_44090_45475
   KEGG R00200; MetaNetX MNXR103371

2. L-Alanine:2-oxoglutarate aminotransferase, EC 2.6.1.2
   2-Oxoglutarate + L-Alanine ⇌ L-Glutamate + Pyruvate  (cytosol)
   Genes: NODE_3_4538_3327
   KEGG R00258; MetaNetX MNXR95698

3. L-Aspartate:2-oxoglutarate aminotransferase, EC 2.6.1.1
   2-Oxoglutarate + L-Aspartate ⇌ L-Glutamate + Oxaloacetate  (cytosol)
   Genes: NODE_1_327083_328207
   KEGG R00355; MetaNetX MNXR96079

4. L-Phenylalanine:2-oxoglutarate aminotransferase, EC 2.6.1.57
   2-Oxoglutarate + L-Phenylalanine ⇌ L-Glutamate + Phenylpyruvate  (cytosol)
   Genes: NODE_1_327083_328207 or NODE_2_317355_316198
   MetaNetX MNXR102631

5. L-Tyrosine:2-oxoglutarate aminotransferase, EC 2.6.1.57
   2-Oxoglutarate + L-Tyrosine ⇌ L-Glutamate + p-hydroxyphenylpyruvate  (cytosol)
   Genes: NODE_1_327083_328207 or NODE_2_317355_316198
   KEGG R00734; MetaNetX MNXR105000

6. L-Cysteine:2-oxoglutarate aminotransferase, EC 2.6.1.1
   2-Oxoglutarate + L-Cysteine ⇌ L-Glutamate + Mercaptopyruvate  (cytosol)
   Genes: NODE_1_327083_328207
   KEGG R00895, R00896; MetaNetX MNXR96990

7. L-Cysteate:2-oxoglutarate aminotransferase, EC 2.6.1.1
   2-Oxoglutarate + L-Cysteate ⇌ L-Glutamate + 3-Sulfopyruvate  (cytosol)
   Genes: NODE_1_327083_328207
   KEGG R02433; MetaNetX MNXR95161

8. 3-Sulfino-L-alanine:2-oxoglutarate aminotransferase, EC 2.6.1.1
   2-Oxoglutarate + 3-Sulfinoalanine ⇌ L-Glutamate + 3-Sulfinopyruvate  (cytosol)
   Genes: NODE_1_327083_328207
   KEGG R02619; MetaNetX MNXR107620

9. L-erythro-4-Hydroxyglutamate:2-oxoglutarate aminotransferase, EC 2.6.1.1
   2-Oxoglutarate + (2S,4R)-2-amino-4-hydroxypentanedioate ⇌ L-Glutamate + (2R)-2-hydroxy-4-oxopentanedioate  (cytosol)
   Genes: NODE_1_327083_328207

10. alanine racemase, EC 5.1.1.1
   L-Alanine ⇌ D-Alanine  (cytosol)
   Genes: NODE_4_4743_3631
   KEGG R00401; MetaNetX MNXR95693

11. GTP:pyruvate 2-O-phosphotransferase, EC 2.7.1.40
   H+ + Phosphoenolpyruvate + GDP → Pyruvate + GTP  (cytosol)
   Genes: NODE_5_44090_45475
   KEGG R00430; MetaNetX MNXR100460

12. CTP:pyruvate 2-O-phosphotransferase, EC 2.7.1.40
   H+ + Phosphoenolpyruvate + CDP → Pyruvate + CTP  (cytosol)
   Genes: NODE_5_44090_45475
   KEGG R00572; MetaNetX MNXR103373

13. UTP:pyruvate 2-O-phosphotransferase, EC 2.7.1.40
   H+ + UDP + Phosphoenolpyruvate → Pyruvate + UTP  (cytosol)
   Genes: NODE_5_44090_45475
   KEGG R00659; MetaNetX MNXR103372

14. ITP:pyruvate 2-O-phosphotransferase, EC 2.7.1.40
   H+ + Phosphoenolpyruvate + IDP → Pyruvate + ITP  (cytosol)
   Genes: NODE_5_44090_45475
   KEGG R00724; MetaNetX MNXR103374

15. dATP:pyruvate 2-O-phosphotransferase, EC 2.7.1.40
   H+ + Phosphoenolpyruvate + dADP → Pyruvate + dATP  (cytosol)
   Genes: NODE_5_44090_45475
   KEGG R01138; MetaNetX MNXR97145

16. dGTP:pyruvate 2-O-phosphotransferase, EC 2.7.1.40
   H+ + Phosphoenolpyruvate + dGDP → Pyruvate + dGTP  (cytosol)
   Genes: NODE_5_44090_45475
   KEGG R01858; MetaNetX MNXR95613

17. NTP:pyruvate O2-phosphotransferase, EC 2.7.1.40
   H+ + Phosphoenolpyruvate + NDP → Pyruvate + NTP  (cytosol)
   Genes: NODE_5_44090_45475
   KEGG R02320; MetaNetX MNXR107441

Genes: NODE_5_44090_45475, NODE_3_4538_3327, NODE_1_327083_328207, NODE_4_4743_3631, NODE_2_317355_316198